Biosynthesis of nucleotide sugars - Dyella telluris
KEGG pathway dtl01250
Organism: Dyella telluris (Prokaryotes > Bacteria > other Gammaproteobacteria > Dyella)
Projected from a reference pathway through KEGG orthologs, so not all of it need apply to this organism.
Class: Pathway map

UDP-MurNAc biosynthesis, Fru-6P => UDP-MurNAc (module M00995, complete in this genome)
1. D-Fructose 6-phosphate => D-Glucosamine 6-phosphate. L-Glutamine + D-Fructose 6-phosphate <=> L-Glutamate + D-Glucosamine 6-phosphate (R00768, EC 2.6.1.16). Catalysed by glutamine---fructose-6-phosphate transaminase (isomerizing): glmS (H8F01_06360), H8F01_11000.
2. D-Glucosamine 6-phosphate => alpha-D-Glucosamine 1-phosphate. alpha-D-Glucosamine 1-phosphate <=> D-Glucosamine 6-phosphate (R02060, EC 5.4.2.10). Catalysed by phosphoglucosamine mutase: glmM (H8F01_18515).
3. alpha-D-Glucosamine 1-phosphate => N-Acetyl-alpha-D-glucosamine 1-phosphate. Acetyl-CoA + alpha-D-Glucosamine 1-phosphate <=> CoA + N-Acetyl-alpha-D-glucosamine 1-phosphate (R05332, EC 2.3.1.157). Catalysed by bifunctional UDP-N-acetylglucosamine pyrophosphorylase / glucosamine-1-phosphate N-acetyltransferase: glmU (H8F01_09240).
4. N-Acetyl-alpha-D-glucosamine 1-phosphate => UDP-N-acetyl-alpha-D-glucosamine. UTP + N-Acetyl-alpha-D-glucosamine 1-phosphate <=> Diphosphate + UDP-N-acetyl-alpha-D-glucosamine (R00416, EC 2.7.7.23). Catalysed by bifunctional UDP-N-acetylglucosamine pyrophosphorylase / glucosamine-1-phosphate N-acetyltransferase: glmU.
5. UDP-N-acetyl-alpha-D-glucosamine => UDP-N-acetyl-3-(1-carboxyvinyl)-D-glucosamine. Phosphoenolpyruvate + UDP-N-acetyl-alpha-D-glucosamine <=> UDP-N-acetyl-3-(1-carboxyvinyl)-D-glucosamine + Orthophosphate (R00660, EC 2.5.1.7). Catalysed by UDP-N-acetylglucosamine 1-carboxyvinyltransferase: murA (H8F01_14275).
6. UDP-N-acetyl-3-(1-carboxyvinyl)-D-glucosamine => UDP-N-acetylmuramate. UDP-N-acetylmuramate + NAD+ <=> UDP-N-acetyl-3-(1-carboxyvinyl)-D-glucosamine + NADH + H+ (R03191, EC 1.3.1.98). Catalysed by UDP-N-acetylmuramate dehydrogenase: murB (H8F01_17075). Alternatively: UDP-N-acetylmuramate + NADP+ <=> UDP-N-acetyl-3-(1-carboxyvinyl)-D-glucosamine + NADPH + H+ (R03192, EC 1.3.1.98). Catalysed by UDP-N-acetylmuramate dehydrogenase: murB.

CMP-KDO biosynthesis, ribulose-5P => CMP-KDO (module M00063, complete in this genome)
1. D-Ribulose 5-phosphate => D-Arabinose 5-phosphate. D-Arabinose 5-phosphate <=> D-Ribulose 5-phosphate (R01530, EC 5.3.1.13). Catalysed by arabinose-5-phosphate isomerase: H8F01_14265.
2. D-Arabinose 5-phosphate => 3-Deoxy-D-manno-octulosonate 8-phosphate. 3-Deoxy-D-manno-octulosonate 8-phosphate + Orthophosphate <=> Phosphoenolpyruvate + D-Arabinose 5-phosphate + H2O (R03254, EC 2.5.1.55). Catalysed by 2-dehydro-3-deoxyphosphooctonate aldolase (KDO 8-P synthase): kdsA (H8F01_01025).
3. 3-Deoxy-D-manno-octulosonate 8-phosphate => 3-Deoxy-D-manno-octulosonate. 3-Deoxy-D-manno-octulosonate 8-phosphate + H2O <=> 3-Deoxy-D-manno-octulosonate + Orthophosphate (R03350, EC 3.1.3.45). Catalysed by 3-deoxy-D-manno-octulosonate 8-phosphate phosphatase (KDO 8-P phosphatase): H8F01_14260.
4. 3-Deoxy-D-manno-octulosonate => CMP-3-deoxy-D-manno-octulosonate. CTP + 3-Deoxy-D-manno-octulosonate <=> Diphosphate + CMP-3-deoxy-D-manno-octulosonate (R03351, EC 2.7.7.38). Catalysed by 3-deoxy-manno-octulosonate cytidylyltransferase (CMP-KDO synthetase): kdsB (H8F01_18975).

dTDP-L-Rha biosynthesis, Glc-1P => dTDP-L-Rha (module M00793, complete in this genome)
1. D-Glucose 1-phosphate => dTDP-glucose. dTTP + D-Glucose 1-phosphate <=> Diphosphate + dTDP-glucose (R02328, EC 2.7.7.24). Catalysed by glucose-1-phosphate thymidylyltransferase: rfbA (H8F01_06275).
2. dTDP-glucose => dTDP-4-oxo-6-deoxy-D-glucose. dTDP-glucose <=> dTDP-4-oxo-6-deoxy-D-glucose + H2O (R06513, EC 4.2.1.46). Catalysed by dTDP-glucose 4,6-dehydratase: rfbB (H8F01_06270).
3. dTDP-4-oxo-6-deoxy-D-glucose <=> dTDP-4-dehydro-beta-L-rhamnose (R06514, EC 5.1.3.13). Catalysed by dTDP-4-dehydrorhamnose 3,5-epimerase: rfbC (H8F01_06280).
4. dTDP-4-dehydro-beta-L-rhamnose => dTDP-L-rhamnose. dTDP-L-rhamnose + NADP+ <=> dTDP-4-dehydro-beta-L-rhamnose + NADPH + H+ (R02777, EC 1.1.1.133). Catalysed by dTDP-4-dehydrorhamnose reductase: rfbD (H8F01_06285).

UDP-MurNAc biosynthesis, anhMurNAc => UDP-MurNAc (module M00996, complete in this genome)
1. 1,6-Anhydro-N-acetyl-beta-muramate => N-Acetylmuramic acid 6-phosphate. ATP + 1,6-Anhydro-N-acetyl-beta-muramate + H2O <=> ADP + N-Acetylmuramic acid 6-phosphate (R12755, EC 2.7.1.170). Catalysed by anhydro-N-acetylmuramic acid kinase: H8F01_10620.
2. N-Acetylmuramic acid 6-phosphate => N-Acetylmuramate. N-Acetylmuramic acid 6-phosphate + H2O <=> N-Acetylmuramate + Orthophosphate (R11785, EC 3.1.3.105). Catalysed by N-acetyl-D-muramate 6-phosphate phosphatase: gph (H8F01_15955).
3. N-Acetylmuramate => N-Acetylmuramic acid alpha-1-phosphate. N-Acetylmuramate + ATP <=> N-Acetylmuramic acid alpha-1-phosphate + ADP (R11024, EC 2.7.1.221). Catalysed by N-acetylmuramate 1-kinase: H8F01_15230.
4. N-Acetylmuramic acid alpha-1-phosphate => UDP-N-acetylmuramate. N-Acetylmuramic acid alpha-1-phosphate + UTP <=> UDP-N-acetylmuramate + Diphosphate (R11025, EC 2.7.7.99). Catalysed by N-acetyl-alpha-D-muramate 1-phosphate uridylyltransferase: H8F01_15225.

UDP-Glc biosynthesis, Glc => UDP-Glc (module M00549, complete in this genome)
1. alpha-D-Glucose => alpha-D-Glucose 6-phosphate. ATP + alpha-D-Glucose <=> ADP + alpha-D-Glucose 6-phosphate (R01786, EC 2.7.1.2). Catalysed by glucokinase: H8F01_03190, glk (H8F01_08845), glk (H8F01_11015), glk (H8F01_11060), H8F01_19705.
2. alpha-D-Glucose 6-phosphate => D-Glucose 1-phosphate. D-Glucose 1-phosphate <=> alpha-D-Glucose 6-phosphate (R00959, EC 5.4.2.2). Catalysed by phosphoglucomutase: H8F01_21005; phosphomannomutase / phosphoglucomutase: H8F01_06265, H8F01_10585.
3. D-Glucose 1-phosphate => UDP-glucose. UTP + D-Glucose 1-phosphate <=> Diphosphate + UDP-glucose (R00289, EC 2.7.7.9). Catalysed by UTP--glucose-1-phosphate uridylyltransferase: galU (H8F01_18115).

GDP-Man biosynthesis, Fru-6P => GDP-Man (module M01000, complete in this genome)
1. D-Fructose 6-phosphate <=> D-Mannose 6-phosphate. D-Mannose 6-phosphate <=> D-Fructose 6-phosphate (R00772, EC 5.3.1.8). Catalysed by mannose-1-phosphate guanylyltransferase / mannose-6-phosphate isomerase: H8F01_06290.
2. D-Mannose 6-phosphate <=> D-Mannose 1-phosphate (R01818, EC 5.4.2.8). Catalysed by phosphomannomutase / phosphoglucomutase: H8F01_06265, H8F01_10585.
3. D-Mannose 1-phosphate => GDP-mannose. GTP + D-Mannose 1-phosphate <=> Diphosphate + GDP-mannose (R00885, EC 2.7.7.13). Catalysed by mannose-1-phosphate guanylyltransferase / mannose-6-phosphate isomerase: H8F01_06290.

UDP-GlcA/GalA biosynthesis, UDP-Glc => UDP-GlcA => UDP-GalA (module M00999, complete in this genome)
1. UDP-glucose => UDP-glucuronate. UDP-glucose + H2O + 2 NAD+ <=> UDP-glucuronate + 2 NADH + 2 H+ (R00286, EC 1.1.1.22). Catalysed by UDPglucose 6-dehydrogenase: H8F01_21590.
2. UDP-glucuronate <=> UDP-D-galacturonate (R01385, EC 5.1.3.6). Catalysed by UDP-glucuronate 4-epimerase: H8F01_00065, H8F01_15060.

UDP-ManNAc3NAcA biosynthesis, UDP-GlcNAc => UDP-ManNAc3NAcA (module M01035, partly present)
1. UDP-N-acetyl-alpha-D-glucosamine => UDP-N-acetyl-2-amino-2-deoxy-D-glucuronate. UDP-N-acetyl-alpha-D-glucosamine + 2 NAD+ + H2O <=> UDP-N-acetyl-2-amino-2-deoxy-D-glucuronate + 2 NADH + 2 H+ (R00421, EC 1.1.1.136). Catalysed by UDP-N-acetyl-D-glucosamine/UDP-N-acetyl-D-galactosamine dehydrogenase: tviB (H8F01_00060).
2. UDP-N-acetyl-2-amino-2-deoxy-D-glucuronate => UDP-2-acetamido-2-deoxy-alpha-D-ribo-hex-3-uluronate. UDP-N-acetyl-2-amino-2-deoxy-D-glucuronate + NAD+ <=> UDP-2-acetamido-2-deoxy-alpha-D-ribo-hex-3-uluronate + NADH + H+ (R10140, EC 1.1.1.335). Catalysed by UDP-N-acetyl-2-amino-2-deoxyglucuronate dehydrogenase: H8F01_18615.
3. UDP-2-acetamido-2-deoxy-alpha-D-ribo-hex-3-uluronate => UDP-2-acetamido-3-amino-2,3-dideoxy-alpha-D-glucuronate. UDP-2-acetamido-2-deoxy-alpha-D-ribo-hex-3-uluronate + L-Glutamate <=> UDP-2-acetamido-3-amino-2,3-dideoxy-alpha-D-glucuronate + 2-Oxoglutarate (R10141, EC 2.6.1.98). Catalysed by UDP-2-acetamido-2-deoxy-ribo-hexuluronate aminotransferase: H8F01_18625.
4. UDP-2-acetamido-3-amino-2,3-dideoxy-alpha-D-glucuronate => UDP-2,3-diacetamido-2,3-dideoxy-alpha-D-glucuronate. Acetyl-CoA + UDP-2-acetamido-3-amino-2,3-dideoxy-alpha-D-glucuronate <=> CoA + UDP-2,3-diacetamido-2,3-dideoxy-alpha-D-glucuronate (R10100, EC 2.3.1.201). Catalysed by UDP-2-acetamido-3-amino-2,3-dideoxy-glucuronate N-acetyltransferase: H8F01_18620.
5. UDP-2,3-diacetamido-2,3-dideoxy-alpha-D-glucuronate => UDP-2,3-diacetamido-2,3-dideoxy-alpha-D-mannuronate. Reaction R09600. No gene is listed for this step.

Further reactions
* CDP-4-dehydro-6-deoxy-D-glucose => CDP-4-dehydro-3,6-dideoxy-D-glucose. CDP-4-dehydro-3,6-dideoxy-D-glucose + NAD+ + H2O <=> CDP-4-dehydro-6-deoxy-D-glucose + NADH + H+ (R03391, EC 1.17.1.1). Catalysed by CDP-4-dehydro-6-deoxyglucose reductase, E3: H8F01_07770.
* CDP-4-dehydro-6-deoxy-D-glucose => CDP-4-dehydro-3,6-dideoxy-D-glucose. CDP-4-dehydro-3,6-dideoxy-D-glucose + NADP+ + H2O <=> CDP-4-dehydro-6-deoxy-D-glucose + NADPH + H+ (R03392, EC 1.17.1.1). Catalysed by CDP-4-dehydro-6-deoxyglucose reductase, E3: H8F01_07770.
* UDP-N-acetyl-D-galactosamine => UDP-N-acetyl-D-galactosaminuronic acid. UDP-N-acetyl-D-galactosamine + 2 NAD+ + H2O <=> UDP-N-acetyl-D-galactosaminuronic acid + 2 NADH + 2 H+ (R06894, EC 1.1.1.-). Catalysed by UDP-N-acetyl-D-glucosamine/UDP-N-acetyl-D-galactosamine dehydrogenase: tviB.
* UDP-N-acetyl-alpha-D-glucosamine <=> UDP-N-acetyl-D-mannosamine (R00420, EC 5.1.3.14). Catalysed by UDP-N-acetylglucosamine 2-epimerase (non-hydrolysing): wecB (H8F01_06320).
* UDP-glucose <=> UDP-alpha-D-galactose (R00291, EC 5.1.3.2). Catalysed by UDP-glucose 4-epimerase: galE (H8F01_00180), galE (H8F01_18690).
* alpha-D-Glucose 6-phosphate <=> D-Fructose 6-phosphate (R13199, EC 5.3.1.9). Catalysed by glucose-6-phosphate isomerase: pgi (H8F01_03865).
* N-Acetyl-D-glucosamine => N-Acetyl-alpha-D-glucosamine 1-phosphate. N-Acetyl-D-glucosamine + ATP <=> N-Acetyl-alpha-D-glucosamine 1-phosphate + ADP (R08968, EC 2.7.1.162, 2.7.1.-). Catalysed by N-acetylmuramate 1-kinase: H8F01_15230.
* D-Fructose => D-Fructose 6-phosphate. ATP + D-Fructose <=> ADP + D-Fructose 6-phosphate (R00760, EC 2.7.1.4). Catalysed by fructokinase: H8F01_13500.

Modules complete in this genome
* CMP-KDO biosynthesis, ribulose-5P => CMP-KDO (M00063)
* UDP-Glc biosynthesis, Glc => UDP-Glc (M00549)
* dTDP-L-Rha biosynthesis, Glc-1P => dTDP-L-Rha (M00793)
* UDP-GlcNAc biosynthesis, prokaryotes, Fru-6P => UDP-GlcNAc (M00909)
* UDP-MurNAc biosynthesis, Fru-6P => UDP-MurNAc (M00995)
* UDP-GlcA/GalA biosynthesis, UDP-Glc => UDP-GlcA => UDP-GalA (M00999)
* UDP-MurNAc biosynthesis, anhMurNAc => UDP-MurNAc (M00996)
* GDP-Man biosynthesis, Fru-6P => GDP-Man (M01000)
